One subsystem of AGORA 1.03 Pseudomonas nitroreducens HBP1, a genome-scale metabolic model of Pseudomonas nitroreducens HBP1: 12 reactions and 14 genes.

1. D-Fructose 1-Phosphate D-Glyceraldehyde-3-Phosphate-Lyase, EC 4.1.2.13
   D-Fructose 1-phosphate <-> Dihydroxyacetone phosphate + D-Glyceraldehyde  (cytosol)
   Genes: g.214879.CDS.2459

2. Rhamnulose-1-phosphate aldolase, EC 4.1.2.19
   L-Rhamnulose 1-phosphate <-> Dihydroxyacetone phosphate + (S)-lactaldehyde  (cytosol)
   Genes: g.214879.CDS.4856

3. Triokinase, EC 2.7.1.28
   ATP + D-Glyceraldehyde -> ADP + Glyceraldehyde 3-phosphate + H+  (cytosol)
   Genes: g.214879.CDS.7199 or g.214879.CDS.4464

4. Fucokinase, EC 2.7.1.52
   ATP + L-fucose -> ADP + L-Fucose 1-phosphate + H+  (cytosol)
   Genes: g.214879.CDS.4206

5. Mannose-1-Phosphate Guanylyltransferase (GDP), EC 2.7.7.22
   GDP + H+ + D-Mannose 1-phosphate -> GDP-alpha-D-mannose(2-) + phosphate  (cytosol)
   Genes: (g.214879.CDS.2424 or g.214879.CDS.4123) or (g.214879.CDS.2424 or g.214879.CDS.4123)

6. GDP-D-mannose:NAD+ 6-oxidoreductase
   GDP-alpha-D-mannose(2-) + H2O + 2 NAD+ <-> GDP-D-mannuronate + 3 H+ + 2 NADH  (cytosol)
   Genes: g.214879.CDS.4648 or g.214879.CDS.4648

7. Phosphomannomutase, EC 5.4.2.8
   D-Mannose 1-phosphate <-> D-Mannose 6-phosphate  (cytosol)
   Genes: g.214879.CDS.215 or g.214879.CDS.475 or g.214879.CDS.731

8. Mannose-6-Phosphate Isomerase, EC 5.3.1.8
   D-Mannose 6-phosphate <-> D-Fructose 6-phosphate  (cytosol)
   Genes: g.214879.CDS.4586 or g.214879.CDS.4123

9. D-Fructose-6-phosphate D-erythrose-4-phosphate-lyase
   D-Fructose 6-phosphate + phosphate -> Acetyl phosphate + D-Erythrose 4-phosphate + H2O  (cytosol)
   Genes: g.214879.CDS.4856

10. sorbitol-6-phosphate dehydrogenase, EC 1.1.1.140
   NAD+ + D-Sorbitol 6-phosphate <-> D-Fructose 6-phosphate + H+ + NADH  (cytosol)
   Genes: g.214879.CDS.6789 or g.214879.CDS.6789

11. xylose isomerase, EC 5.3.1.5
   D-glucose <-> D-Fructose  (cytosol)
   Genes: g.214879.CDS.4357

12. Hexokinase (D-Fructose:ATP), EC 2.7.1.1, 2.7.1.4
   ATP + D-Fructose -> ADP + D-Fructose 6-phosphate + H+  (cytosol)

Genes: g.214879.CDS.4648, g.214879.CDS.4856, g.214879.CDS.2459, g.214879.CDS.4206, g.214879.CDS.2424, g.214879.CDS.4123, g.214879.CDS.4586, g.214879.CDS.215, g.214879.CDS.475, g.214879.CDS.731, g.214879.CDS.6789, g.214879.CDS.7199, g.214879.CDS.4464, g.214879.CDS.4357

Subsystem: Fructose and mannose metabolism